fatty acid biosynthesis initiation I in an organism or community that the file does not name
Subsystem of bin_007 (David-Lee86/min-com-choc), a genome-scale metabolic model of an organism or community that the file does not name. It holds 3 reactions and 5 genes.

1. RXN0-5055
   acetyl-CoA + a [carboxyl-carrier protein dimer]-N6-carboxybiotinyl-L-lysine -> malonyl-CoA + a [biotin carboxyl-carrier-protein dimer]-N6-biotinyl-L-lysine  (cytosol)
   Genes: (bin_007_contig27_307739_308830_+) or (bin_007_contig27_39374_40243_-)

2. malonyl-ACP:[acyl-carrier-protein] transferase
   malonyl-CoA + a soluble [acyl-carrier protein] -> CoA + a malonyl-[acp]  (cytosol)
   Genes: bin_007_contig28_340026_340976_+

3. beta-ketoacyl-ACP synthase (2)
   acetyl-CoA + a malonyl-[acp] + H+ -> an acetoacetyl-[acp] + CoA + CO2  (cytosol)
   Genes: (bin_007_contig28_338987_339247_+) or (bin_007_contig28_339252_339962_+)